Phenylpropanoid biosynthesis in Acinetobacter calcoaceticus TG19588
Subsystem of AGORA2 Acinetobacter calcoaceticus TG19588, a genome-scale metabolic model of Acinetobacter calcoaceticus TG19588, version 2.01. It holds 4 reactions and 2 genes.

- Coniferaldehyde + H2O + NADP+ ⇌ Ferulate + 2 H+ + NADPH in the cytosol. Coniferyl aldehyde:NADP oxidoreductase, encoded by B790_RS0107170 or WP_017390000.1.
- Coniferaldehyde + H2O + NAD+ ⇌ Ferulate + 2 H+ + NADH in the cytosol. Coniferyl aldehyde:NAD oxidoreductase, encoded by B790_RS0107170 or WP_017390000.1.
- H2O + NADP+ + Sinapaldehyde ⇌ 2 H+ + NADPH + Sinapate in the cytosol. sinapoyl aldehyde:NADP oxidoreductase, encoded by B790_RS0107170 or WP_017390000.1.
- H2O + NAD+ + Sinapaldehyde ⇌ 2 H+ + NADH + Sinapate in the cytosol. sinapoyl aldehyde:NAD oxidoreductase, encoded by B790_RS0107170 or WP_017390000.1.

Genes: B790_RS0107170, WP_017390000.1